AGORA2 Escherichia coli O104 H4 str 09 7901: Ubiquinone and other terpenoid-quinone biosynthesis
Organism: Escherichia coli O104 H4 str 09 7901
29 reactions and 18 genes.

reaction | equation | compartment | EC | gene rule | PMID
oxidoreductase | 2-Octaprenyl-3-methyl-6-methoxy-1,4-benzoquinone + NADPH + O2 => H2O + NADP+ + 2-Octaprenyl-3-methyl-5-hydroxy-6-methoxy-1,4-benzoquinone | cytosol | 1.14.13.- | 1048266.3.1087_16.peg | -
3-demethylubiquinone-9 3-o-methyltransferase | S-Adenosyl-L-methionine + 2-Octaprenyl-3-methyl-5-hydroxy-6-methoxy-1,4-benzoquinone <=> S-Adenosyl-L-homocysteine + Ubiquinone-8 | cytosol | 2.1.1.64 | 1048266.3.2943_11.peg or 1048266.3.2943_11.peg | -
S-adenosylmethione,2-demthylmenaquinone methyltransferase (menaquinone 7) | S-Adenosyl-L-homocysteine + Menaquinol 7 + NADP+ => 2-Demethylmenaquinone 7 + S-Adenosyl-L-methionine + NADPH | cytosol | - | - | -
1,4-dihydroxy-2-naphthoate polyprenyltransferase | 2-Demethylmenaquinone 7 + CO2 + NADH + Diphosphate => 1,4-Dihydroxy-2-naphthoate + all-trans-Heptaprenyl diphosphate + NAD+ | cytosol | 2.5.1.74 | - | -
1,4-dihydroxy-2-naphthoate octaprenyltransferase (EC 2.5.1.74) | 1,4-Dihydroxy-2-naphthoate + Phytyl diphosphate <=> CO2 + Demethylphylloquinone + H+ + Diphosphate | cytosol | 2.5.1.74 | WP_001307494.1 | -
1,4-dihydroxy-2-naphthoate octaprenyltransferase | 1,4-Dihydroxy-2-naphthoate + all-trans-Octaprenyl diphosphate => 2-Demethylmenaquinone 8 + CO2 + H+ + Diphosphate | cytosol | - | 1048266.3.4874.peg | -
S-adenosylmethione:2-demthylmenaquinone methyltransferase (menaquinone 8) | 2-Demethylmenaquinone 8 + S-Adenosyl-L-methionine <=> S-Adenosyl-L-homocysteine + H+ + Menaquinone 8 | cytosol | - | 1048266.3.4776.peg | -
1,4-dihydroxy-2-naphthoate octaprenyltransferase | 1,4-Dihydroxy-2-naphthoate + H+ + all-trans-Octaprenyl diphosphate => 2-Demethylmenaquinol 8 + CO2 + Diphosphate | cytosol | 2.5.1.74 | WP_001307494.1 | -
S-adenosylmethione:2-demthylmenaquinole methyltransferase (menaquinone 8) | 2-Demethylmenaquinol 8 + S-Adenosyl-L-methionine => S-Adenosyl-L-homocysteine + H+ + Menaquinol 8 | cytosol | 2.1.1.163 | - | -
3-Dimethylubiquinonol 3-methyltransferase | 2-Octaprenyl-3-methyl-5-hydroxy-6-methoxy-1,4-benzoquinol + S-Adenosyl-L-methionine => S-Adenosyl-L-homocysteine + H+ + Ubiquinol-8 | cytosol | 2.1.1.64 | - | -
2-octaprenyl-6-hydroxyphenol methylase | 2-Octaprenyl-6-hydroxyphenol + S-Adenosyl-L-methionine => 2-Octaprenyl-6-methoxyphenol + S-Adenosyl-L-homocysteine + H+ | cytosol | 2.1.1.222, 2.1.1.64 | 1048266.3.2943_11.peg or 1048266.3.2943_11.peg | -
2-octaprenyl-6-methoxyphenol hydroxylase | 2-Octaprenyl-6-methoxyphenol + O2 => 2-Octaprenyl-6-methoxy-1,4-benzoquinone + H2O | cytosol | 1.14.13.- | 1048266.3.3702.peg | -
2-octaprenyl-6-methoxyphenol hydroxylase (anaerobic) | 2-Octaprenyl-6-methoxyphenol + 2 ATP + 3 H2O + NAD+ => 2-Octaprenyl-6-methoxy-1,4-benzoquinol + 2 ADP + 3 H+ + NADH + 2 phosphate | cytosol | 1.14.13.- | - | -
2-Octaprenyl-6-methoxy-benzoquinol methylase | 2-Octaprenyl-6-methoxy-1,4-benzoquinol + S-Adenosyl-L-methionine => 2-Octaprenyl-3-methyl-6-methoxy- 1,4-benzoquinol + S-Adenosyl-L-homocysteine + H+ | cytosol | 2.1.1.201 | - | -
2-Octaprenyl-3-methyl-6-methoxy-1,4-benzoquinol hydroxylase (anaerobic) | 2-Octaprenyl-3-methyl-6-methoxy- 1,4-benzoquinol + 2 ATP + 3 H2O + NAD+ => 2-Octaprenyl-3-methyl-5-hydroxy-6-methoxy-1,4-benzoquinol + 2 ADP + 3 H+ + NADH + 2 phosphate | cytosol | 1.14.13.- | - | -
Chorismate pyruvate lyase | chorismate => 4-hydroxybenzoate + Pyruvate | cytosol | 4.1.3.40 | 1048266.3.4986_1.peg | -
Hydroxybenzoate octaprenyltransferase | 4-hydroxybenzoate + all-trans-Octaprenyl diphosphate => 3-Octaprenyl-4-hydroxybenzoate + Diphosphate | cytosol | 2.5.1.39 | 1048266.3.4987_4.peg | -
Octaprenyl-hydroxybenzoate decarboxylase | 3-Octaprenyl-4-hydroxybenzoate + H+ => 2-Octaprenylphenol + CO2 | cytosol | 4.1.1.- | 1048266.3.4784_6.peg | -
R04987 | 2-Octaprenylphenol + H+ + NADPH + O2 => 2-Octaprenyl-6-hydroxyphenol + H2O + NADP+ | cytosol | 1.14.13.- | 1048266.3.3701.peg | -
2-Octaprenylphenol hydroxylase (anaerobic) | 2-Octaprenylphenol + 2 ATP + 3 H2O + NAD+ => 2-Octaprenyl-6-hydroxyphenol + 2 ADP + 3 H+ + NADH + 2 phosphate | cytosol | - | - | -
2 succinyl 6 hydroxy 2 4 cyclohexadiene 1 carboxylate synthase | 2-Oxoglutarate + H+ + Isochorismate <=> 2-Succinyl-6-hydroxy-2,4-cyclohexadiene-1-carboxylate + CO2 + Pyruvate | cytosol | 4.2.99.20, 2.2.1.9 | - | -
O-succinylbenzoate-CoA synthase | 2-Succinyl-6-hydroxy-2,4-cyclohexadiene-1-carboxylate => H2O + o-Succinylbenzoate | cytosol | 4.2.1.- | 1048266.3.2970.peg | -
o-succinylbenzoate-CoA ligase | ATP + CoA + o-Succinylbenzoate => AMP + Diphosphate + O-Succinylbenzoyl-CoA | cytosol | 6.2.1.26 | 1048266.3.2969.peg | -
1,4-dihydroxy-2-naphthoyl-CoA synthase | H+ + O-Succinylbenzoyl-CoA => 1,4-Dihydroxy-2-naphthoyl-CoA + H2O | cytosol | - | EUEG_RS10665 | -
1,4-dihydroxy-2-naphthoyl-CoA hydrolase | 1,4-Dihydroxy-2-naphthoyl-CoA + H2O => CoA + 1,4-Dihydroxy-2-naphthoate + H+ | cytosol | - | 1048266.3.2357.peg | -
naphthoate synthase | O-Succinylbenzoyl-CoA => CoA + 1,4-Dihydroxy-2-naphthoate | cytosol | 4.1.3.36 | 1048266.3.2971.peg | -
isochorismate synthase | chorismate <=> Isochorismate | cytosol | 5.4.99.6 | 1048266.3.2974.peg | -
2-succinyl-5-enolpyruvyl-6-hydroxy-3-cyclohexene-1-carboxylic-acid synthase | 2-Oxoglutarate + H+ + Isochorismate => 2-Succinyl-5-enolpyruvyl-6-hydroxy-3-cyclohexene-1-carboxylate + CO2 | cytosol | 2.2.1.9 | 1048266.3.2973.peg | -
2-succinyl-6-hydroxy-2,4-cyclohexadiene-1-carboxylate synthase | 2-Succinyl-5-enolpyruvyl-6-hydroxy-3-cyclohexene-1-carboxylate => 2-Succinyl-6-hydroxy-2,4-cyclohexadiene-1-carboxylate + Pyruvate | cytosol | 4.2.99.20 | 1048266.3.2972.peg | -